Valine, leucine and isoleucine degradation in Raoultella ornithinolytica B6
Subsystem of Path2Models BMID000000142584, a genome-scale metabolic model of Raoultella ornithinolytica B6. It holds 18 reactions and 16 genes.
The model assigns no subsystems; reactions are grouped by the KEGG pathway of their KEGG reaction, so a group may be only a fragment of its pathway. Arrows are two-way because the pipeline did not curate directions.

1. succinyl-CoA:acetoacetate CoA-transferase, EC 2.8.3.5
   acetoacetate + succinyl-CoA(5-) <=> acetoacetyl-CoA(4-) + succinate(2-)  (intracellular)
   Genes: RORB6_04630 or RORB6_04635

2. Acetyl-CoA:acetyl-CoA C-acetyltransferase, EC 2.3.1.16, 2.3.1.9
   CoA + acetoacetyl-CoA(4-) <=> 2 acetyl-CoA(4-)  (intracellular)
   Genes: RORB6_04625 or RORB6_23235

3. 3-Hydroxyisopentyl-CoA hydro-lyase, EC 4.2.1.17
   H2O + 3-methylbut-2-enoyl-CoA <=> 3-hydroxyisovaleryl-CoA  (intracellular)
   Genes: RORB6_00865 or RORB6_07520 or RORB6_17680

4. (2S,3S)-3-Hydroxy-2-methylbutanoyl-CoA hydro-liase, EC 4.2.1.17
   H2O + 2-methylbut-2-enoyl-CoA <=> (2S,3S)-3-hydroxy-2-methylbutanoyl-CoA(4-)  (intracellular)
   Genes: RORB6_00865 or RORB6_07520 or RORB6_17680

5. (2S,3S)-3-hydroxy-2-methylbutanoyl-CoA:NAD+ oxidoreductase, EC 1.1.1.178, 1.1.1.35
   H(+) + NADH(2-) + 2-methylacetoacetyl-CoA(4-) <=> (2S,3S)-3-hydroxy-2-methylbutanoyl-CoA(4-) + NAD(+)  (intracellular)
   Genes: RORB6_00865 or RORB6_17680

6. enzyme N6-(dihydrolipoyl)lysine:NAD+ oxidoreductase, EC 1.8.1.4
   H(+) + NADH(2-) + Enzyme N6-(lipoyl)lysine <=> dihydrolipoylprotein + NAD(+)  (intracellular)
   Genes: RORB6_14590 or RORB6_11435 or RORB6_11440 or RORB6_14595 or RORB6_14600

7. (S)-2-methylbutanoyl-CoA:enzyme N6-(dihydrolipoyl)lysine S-(2-methylbutanoyl)transferase, EC 2.3.1.168
   dihydrolipoylprotein + 2-methylbutanoyl-CoA <=> CoA + [Dihydrolipoyllysine-residue (2-methylpropanoyl)transferase] S-(2-methylbutanoyl)dihydrolipoyllysine  (intracellular)
   Genes: RORB6_14590

8. R07604, EC 1.2.4.4
   H(+) + [Dihydrolipoyllysine-residue (2-methylpropanoyl)transferase] S-(2-methylbutanoyl)dihydrolipoyllysine + Thiamine diphosphate <=> 2-Methyl-1-hydroxybutyl-TPP + Enzyme N6-(lipoyl)lysine  (intracellular)
   Genes: RORB6_14590

9. R07603, EC 1.2.4.4
   2 H(+) + (S)-3-methyl-2-oxovalerate + Thiamine diphosphate <=> CO(2) + 2-Methyl-1-hydroxybutyl-TPP  (intracellular)
   Genes: RORB6_14590

10. (S)-Methylmalonate semialdehyde:NAD+ oxidoreductase (CoA-propanoylating), EC 1.2.1.27
   CoA + NAD(+) + (S)-methylmalonate semialdehyde <=> NADH(2-) + CO(2) + propionyl-CoA(4-)  (intracellular)
   Genes: RORB6_16185

11. 3-Hydroxy-2-methylpropanoate:NAD+ oxidoreductase, EC 1.1.1.31, 1.1.1.35
   3-hydroxy-2-isobutyrate + NAD(+) <=> H(+) + NADH(2-) + (S)-methylmalonate semialdehyde  (intracellular)
   Genes: RORB6_00865 or RORB6_17680

12. L-leucine:NAD+ oxidoreductase (deaminating), EC 1.4.1.9
   H(+) + NADH(2-) + NH4(+) + 4-methyl-2-oxopentanoate <=> L-leucine zwitterion + H2O + NAD(+)  (intracellular)
   Genes: RORB6_18010

13. L-Leucine:2-oxoglutarate aminotransferase, EC 2.6.1.42, 2.6.1.6, 2.6.1.67
   4-methyl-2-oxopentanoate + L-glutamate <=> L-leucine zwitterion + 2-oxoglutarate  (intracellular)
   Genes: RORB6_18010

14. L-Valine:2-oxoglutarate aminotransferase, EC 2.6.1.42, 2.6.1.6
   3-methyl-2-oxobutanoate + L-glutamate <=> L-valine zwitterion + 2-oxoglutarate  (intracellular)
   Genes: RORB6_18010 or RORB6_01115 or RORB6_19655

15. L-Isoleucine:2-oxoglutarate aminotransferase, EC 2.6.1.42, 2.6.1.67
   2-oxoglutarate + L-isoleucine zwitterion <=> (S)-3-methyl-2-oxovalerate + L-glutamate  (intracellular)
   Genes: RORB6_18010

16. L-Isoleucine:oxygen oxidoreductase (deaminating), EC 1.4.3.2
   H2O + L-isoleucine zwitterion + dioxygen <=> NH4(+) + hydrogen peroxide + (S)-3-methyl-2-oxovalerate  (intracellular)
   Genes: RORB6_18010

17. L-Valine:NAD+ oxidoreductase(deaminating), EC 1.4.1.23, 1.4.1.9
   H(+) + NADH(2-) + NH4(+) + 3-methyl-2-oxobutanoate <=> L-valine zwitterion + H2O + NAD(+)  (intracellular)
   Genes: RORB6_01115 or RORB6_18010 or RORB6_19655

18. (S)-3-Hydroxyisobutyryl-CoA hydro-lyase, EC 4.2.1.17
   H2O + methacrylyl-CoA <=> (S)-3-hydroxyisobutyryl-CoA  (intracellular)
   Genes: RORB6_00865 or RORB6_07520 or RORB6_17680